One subsystem of AGORA2 Sarcina nov ERR2221238, a genome-scale metabolic model of Sarcina nov ERR2221238, version 2.01: 14 reactions and 10 genes.

1. 1-deoxy-D-xylulose 5-phosphate synthase, EC 4.1.3.37
   Glyceraldehyde 3-phosphate + proton + Pyruvate → Carbon dioxide + 1-deoxy-D-xylulose 5-phosphate  (cytosol)
   Genes: ERR2221238.contigs.RAST.CDS.3522 or ERR2221238.contigs.RAST.CDS.2966

2. 1-deoxy-D-xylulose reductoisomerase, reversible, EC 1.1.1.267
   1-deoxy-D-xylulose 5-phosphate + proton + Nicotinamide adenine dinucleotide phosphate - reduced ⇌ 2-C-methyl-D-erythritol 4-phosphate + Nicotinamide adenine dinucleotide phosphate  (cytosol)
   Genes: ERR2221238.contigs.RAST.CDS.2855

3. 2-C-methyl-D-erythritol 4-phosphate cytidylyltransferase, EC 2.7.7.60
   2-C-methyl-D-erythritol 4-phosphate + CTP + proton → 4-(cytidine 5-diphospho)-2-C-methyl-D-erythritol + Diphosphate  (cytosol)
   Genes: ERR2221238.contigs.RAST.CDS.120

4. 4-(cytidine 5-diphospho)-2-C-methyl-D-erythritol kinase, EC 2.7.1.148
   4-(cytidine 5-diphospho)-2-C-methyl-D-erythritol + ATP → 2-phospho-4-(cytidine 5-diphospho)-2-C-methyl-D-erythritol + ADP + proton  (cytosol)
   Genes: ERR2221238.contigs.RAST.CDS.1459

5. 2-C-methyl-D-erythritol 2,4-cyclodiphosphate synthase, EC 4.6.1.12
   2-phospho-4-(cytidine 5-diphospho)-2-C-methyl-D-erythritol → 2-C-methyl-D-erythritol 2,4-cyclodiphosphate + CMP  (cytosol)
   Genes: ERR2221238.contigs.RAST.CDS.1077

6. 2C-methyl-D-erythritol 2,4 cyclodiphosphate dehydratase, EC 1.17.7.1
   2-C-methyl-D-erythritol 2,4-cyclodiphosphate + Nicotinamide adenine dinucleotide - reduced → 1-hydroxy-2-methyl-2-(E)-butenyl 4-diphosphate + Water + Nicotinamide adenine dinucleotide  (cytosol)
   Genes: ERR2221238.contigs.RAST.CDS.2857

7. 1-hydroxy-2-methyl-2-(E)-butenyl 4-diphosphate reductase (dmpp), EC 1.17.1.2
   1-hydroxy-2-methyl-2-(E)-butenyl 4-diphosphate + proton + Nicotinamide adenine dinucleotide - reduced → Dimethylallyl diphosphate + Water + Nicotinamide adenine dinucleotide  (cytosol)
   Genes: ERR2221238.contigs.RAST.CDS.3279

8. 4-hydroxy-3-methylbut-2-enyl diphosphate reductase (NADP), reversible, EC 1.17.1.2
   1-hydroxy-2-methyl-2-(E)-butenyl 4-diphosphate + proton + Nicotinamide adenine dinucleotide phosphate - reduced ⇌ Dimethylallyl diphosphate + Water + Nicotinamide adenine dinucleotide phosphate  (cytosol)
   Genes: ERR2221238.contigs.RAST.CDS.3279

9. 1-hydroxy-2-methyl-2-(E)-butenyl 4-diphosphate reductase (ipdp), EC 1.17.1.2
   1-hydroxy-2-methyl-2-(E)-butenyl 4-diphosphate + proton + Nicotinamide adenine dinucleotide - reduced → Water + Isopentenyl diphosphate + Nicotinamide adenine dinucleotide  (cytosol)
   Genes: ERR2221238.contigs.RAST.CDS.3279

10. geranylgeranyltranstransferase, EC 2.5.1.81
   2-trans,6-trans,10-trans-geranylgeranyl diphosphate(3-) + Isopentenyl diphosphate → all-trans-Pentaprenyl diphosphate + Diphosphate  (cytosol)
   Genes: ERR2221238.contigs.RAST.CDS.614 or ERR2221238.contigs.RAST.CDS.626

11. trans-pentaprenyltranstransferase, EC 2.5.1.90
   Isopentenyl diphosphate + all-trans-Pentaprenyl diphosphate → all-trans-Hexaprenyl diphosphate + Diphosphate  (cytosol)
   Genes: ERR2221238.contigs.RAST.CDS.614 or ERR2221238.contigs.RAST.CDS.626

12. trans-hexaprenyltranstransferase, EC 2.5.1.30
   all-trans-Hexaprenyl diphosphate + Isopentenyl diphosphate → all-trans-Heptaprenyl diphosphate + Diphosphate  (cytosol)
   Genes: ERR2221238.contigs.RAST.CDS.626 and ERR2221238.contigs.RAST.CDS.614

13. all-trans-Heptaprenyltransferase, EC 2.5.1.90
   all-trans-Heptaprenyl diphosphate + Isopentenyl diphosphate → all-trans-Octaprenyl diphosphate + Diphosphate  (cytosol)

14. isopentenyl-diphosphateNAD(P)+ oxidoreductase, EC 1.17.1.2
   1-hydroxy-2-methyl-2-(E)-butenyl 4-diphosphate + proton + Nicotinamide adenine dinucleotide phosphate - reduced → Water + Isopentenyl diphosphate + Nicotinamide adenine dinucleotide phosphate  (cytosol)
   Genes: ERR2221238.contigs.RAST.CDS.3279

Subsystem: Terpenoid backbone biosynthesis